Pathway: 2-Oxocarboxylic acid metabolism - Bacillus haikouensis
KEGG pathway bhai01210
Organism: Bacillus haikouensis (Prokaryotes > Bacteria > Bacilli > Bacillus)
The steps and any description are KEGG's general ones. This genome's genes are matched to them by orthology.
Class: Pathway map

Valine/isoleucine biosynthesis, pyruvate => valine / 2-oxobutanoate => isoleucine (module M00019, complete in this genome)
1. Pyruvate => (S)-2-Acetolactate. (S)-2-Acetolactate + CO2 <=> 2 Pyruvate (R00226, EC 2.2.1.6). Catalysed by acetolactate synthase I/II/III large subunit: ilvB (KJK41_02360); acetolactate synthase I/III small subunit: ilvN (KJK41_02365).
2. (S)-2-Acetolactate <=> 3-Hydroxy-3-methyl-2-oxobutanoic acid (R05071, EC 1.1.1.86). Catalysed by ketol-acid reductoisomerase: ilvC (KJK41_02370).
3. 3-Hydroxy-3-methyl-2-oxobutanoic acid => (R)-2,3-Dihydroxy-3-methylbutanoate. (R)-2,3-Dihydroxy-3-methylbutanoate + NADP+ <=> 3-Hydroxy-3-methyl-2-oxobutanoic acid + NADPH + H+ (R04440, EC 1.1.1.86). Catalysed by ketol-acid reductoisomerase: ilvC.
- Alternative to steps 2-3: (S)-2-Acetolactate => (R)-2,3-Dihydroxy-3-methylbutanoate. (R)-2,3-Dihydroxy-3-methylbutanoate + NADP+ <=> (S)-2-Acetolactate + NADPH + H+ (R04439, EC 1.1.1.86). Catalysed by ketol-acid reductoisomerase: ilvC.
4. (R)-2,3-Dihydroxy-3-methylbutanoate => 3-Methyl-2-oxobutanoic acid. (R)-2,3-Dihydroxy-3-methylbutanoate <=> 3-Methyl-2-oxobutanoic acid + H2O (R04441, EC 4.2.1.9). Catalysed by dihydroxy-acid dehydratase: ilvD (KJK41_02355).
5. 3-Methyl-2-oxobutanoic acid <=> L-Valine. L-Valine + 2-Oxoglutarate <=> 3-Methyl-2-oxobutanoic acid + L-Glutamate (R01214, EC 2.6.1.42). Catalysed by branched-chain amino acid aminotransferase: ilvE (KJK41_02350).
6. New starting compound: 2-Oxobutanoate => (S)-2-Aceto-2-hydroxybutanoate. Pyruvate + 2-Oxobutanoate <=> (S)-2-Aceto-2-hydroxybutanoate + CO2 (R08648, EC 2.2.1.6). Catalysed by acetolactate synthase I/II/III large subunit: ilvB; acetolactate synthase I/III small subunit: ilvN.
7. (S)-2-Aceto-2-hydroxybutanoate <=> (R)-3-Hydroxy-3-methyl-2-oxopentanoate (R05069, EC 1.1.1.86). Catalysed by ketol-acid reductoisomerase: ilvC.
8. (R)-3-Hydroxy-3-methyl-2-oxopentanoate => (R)-2,3-Dihydroxy-3-methylpentanoate. (R)-2,3-Dihydroxy-3-methylpentanoate + NADP+ <=> (R)-3-Hydroxy-3-methyl-2-oxopentanoate + NADPH + H+ (R05068, EC 1.1.1.86). Catalysed by ketol-acid reductoisomerase: ilvC.
9. (R)-2,3-Dihydroxy-3-methylpentanoate => (S)-3-Methyl-2-oxopentanoic acid. (R)-2,3-Dihydroxy-3-methylpentanoate <=> (S)-3-Methyl-2-oxopentanoic acid + H2O (R05070, EC 4.2.1.9). Catalysed by dihydroxy-acid dehydratase: ilvD.
10. (S)-3-Methyl-2-oxopentanoic acid <=> L-Isoleucine. L-Isoleucine + 2-Oxoglutarate <=> (S)-3-Methyl-2-oxopentanoic acid + L-Glutamate (R02199, EC 2.6.1.42). Catalysed by branched-chain amino acid aminotransferase: ilvE.

Citrate cycle, first carbon oxidation, oxaloacetate => 2-oxoglutarate (module M00010, complete in this genome)
1. Oxaloacetate + Acetyl-CoA => Citrate. Citrate + CoA <=> Acetyl-CoA + H2O + Oxaloacetate (R00351, EC 2.3.3.1, 2.3.3.5). Catalysed by citrate synthase: citZ (KJK41_16755).
2. Citrate => Isocitrate. Citrate <=> cis-Aconitate + H2O (R01325, EC 4.2.1.3). Catalysed by aconitate hydratase: acnA (KJK41_11045). Then: Isocitrate <=> cis-Aconitate + H2O (R01900, EC 4.2.1.3). Catalysed by aconitate hydratase: acnA. Alternatively: Citrate <=> Isocitrate (R01324, EC 4.2.1.3). Catalysed by aconitate hydratase: acnA.
3. Isocitrate => 2-Oxoglutarate. Isocitrate + NADP+ <=> Oxalosuccinate + NADPH + H+ (R01899, EC 1.1.1.42). Catalysed by isocitrate dehydrogenase: icd (KJK41_16750). Then: Oxalosuccinate <=> 2-Oxoglutarate + CO2 (R00268, EC 1.1.1.42). Catalysed by isocitrate dehydrogenase: icd. Alternatively: Isocitrate + NADP+ <=> 2-Oxoglutarate + CO2 + NADPH + H+ (R00267, EC 1.1.1.42). Catalysed by isocitrate dehydrogenase: icd.

Ornithine biosynthesis, glutamate => ornithine (module M00028, complete in this genome)
1. L-Glutamate => N-Acetyl-L-glutamate. Acetyl-CoA + L-Glutamate <=> CoA + N-Acetyl-L-glutamate (R00259, EC 2.3.1.1). Catalysed by glutamate N-acetyltransferase / amino-acid N-acetyltransferase: argJ (KJK41_01845).
2. N-Acetyl-L-glutamate => N-Acetyl-L-glutamate 5-phosphate. ATP + N-Acetyl-L-glutamate <=> ADP + N-Acetyl-L-glutamate 5-phosphate (R02649, EC 2.7.2.8). Catalysed by acetylglutamate kinase: argB (KJK41_01850).
3. N-Acetyl-L-glutamate 5-phosphate => N-Acetyl-L-glutamate 5-semialdehyde. N-Acetyl-L-glutamate 5-semialdehyde + Orthophosphate + NADP+ <=> N-Acetyl-L-glutamate 5-phosphate + NADPH + H+ (R03443, EC 1.2.1.38). Catalysed by N-acetyl-gamma-glutamyl-phosphate reductase: argC (KJK41_01840).
4. N-Acetyl-L-glutamate 5-semialdehyde => N-Acetylornithine. N-Acetylornithine + 2-Oxoglutarate <=> N-Acetyl-L-glutamate 5-semialdehyde + L-Glutamate (R02283, EC 2.6.1.11). Catalysed by acetylornithine/N-succinyldiaminopimelate aminotransferase: KJK41_01855.
5. N-Acetylornithine => L-Ornithine. N-Acetylornithine + H2O <=> Acetate + L-Ornithine (R00669, EC 3.5.1.16). Catalysed by acetylornithine deacetylase: KJK41_13745. Alternatively: N-Acetylornithine + L-Glutamate <=> L-Ornithine + N-Acetyl-L-glutamate (R02282, EC 2.3.1.35). Catalysed by glutamate N-acetyltransferase / amino-acid N-acetyltransferase: argJ.

Leucine biosynthesis, 2-oxoisovalerate => 2-oxoisocaproate (module M00432, complete in this genome)
1. 3-Methyl-2-oxobutanoic acid + Acetyl-CoA => alpha-Isopropylmalate. alpha-Isopropylmalate + CoA <=> Acetyl-CoA + 3-Methyl-2-oxobutanoic acid + H2O (R01213, EC 2.3.3.13). Catalysed by 2-isopropylmalate synthase: KJK41_02375.
2. alpha-Isopropylmalate => (2R,3S)-3-Isopropylmalate. alpha-Isopropylmalate <=> 2-Isopropylmaleate + H2O (R03968, EC 4.2.1.33). Catalysed by 3-isopropylmalate/(R)-2-methylmalate dehydratase large subunit: leuC (KJK41_02385); 3-isopropylmalate/(R)-2-methylmalate dehydratase small subunit: leuD (KJK41_02390). Then: (2R,3S)-3-Isopropylmalate <=> 2-Isopropylmaleate + H2O (R04001, EC 4.2.1.33). Catalysed by 3-isopropylmalate/(R)-2-methylmalate dehydratase large subunit: leuC; 3-isopropylmalate/(R)-2-methylmalate dehydratase small subunit: leuD.
3. (2R,3S)-3-Isopropylmalate => 4-Methyl-2-oxopentanoate. (2R,3S)-3-Isopropylmalate + NAD+ <=> (2S)-2-Isopropyl-3-oxosuccinate + NADH + H+ (R04426, EC 1.1.1.85). Catalysed by 3-isopropylmalate dehydrogenase: leuB (KJK41_02380). Then: 4-Methyl-2-oxopentanoate + CO2 <=> (2S)-2-Isopropyl-3-oxosuccinate (R01652). Non-enzymatic.

Ectoine biosynthesis, aspartate => ectoine (module M00033, partly present)
1. L-Aspartate => 4-Phospho-L-aspartate. ATP + L-Aspartate <=> ADP + 4-Phospho-L-aspartate (R00480, EC 2.7.2.4). Catalysed by aspartate kinase: dapG (KJK41_09500), KJK41_16485, KJK41_18505.
2. 4-Phospho-L-aspartate => L-Aspartate 4-semialdehyde. L-Aspartate 4-semialdehyde + Orthophosphate + NADP+ <=> 4-Phospho-L-aspartate + NADPH + H+ (R02291, EC 1.2.1.11). Catalysed by aspartate-semialdehyde dehydrogenase: asd (KJK41_09495).
3. L-Aspartate 4-semialdehyde => L-2,4-Diaminobutanoate. L-Glutamate + L-Aspartate 4-semialdehyde <=> 2-Oxoglutarate + L-2,4-Diaminobutanoate (R06977, EC 2.6.1.76). Catalysed by diaminobutyrate-2-oxoglutarate transaminase: KJK41_18535.
4. L-2,4-Diaminobutanoate => N(gamma)-Acetyldiaminobutyrate. Reaction R06978. No gene is listed for this step.
5. N(gamma)-Acetyldiaminobutyrate => Ectoine. Reaction R06979. No gene is listed for this step.

Isoleucine biosynthesis, pyruvate => 2-oxobutanoate (module M00535, partly present)
1. Pyruvate => (R)-2-Methylmalate. Reaction R07399. No gene is listed for this step.
2. (R)-2-Methylmalate => 2-Methylmaleate. (R)-2-Methylmalate <=> 2-Methylmaleate + H2O (R03896, EC 4.2.1.35). Catalysed by 3-isopropylmalate/(R)-2-methylmalate dehydratase large subunit: leuC; 3-isopropylmalate/(R)-2-methylmalate dehydratase small subunit: leuD.
3. 2-Methylmaleate => D-erythro-3-Methylmalate. 2-Methylmaleate + H2O <=> D-erythro-3-Methylmalate (R03898, EC 4.2.1.35). Catalysed by 3-isopropylmalate/(R)-2-methylmalate dehydratase large subunit: leuC; 3-isopropylmalate/(R)-2-methylmalate dehydratase small subunit: leuD.
4. D-erythro-3-Methylmalate => 2-Oxobutanoate. 2-Oxobutanoate + CO2 + NADH + H+ <=> D-erythro-3-Methylmalate + NAD+ (R00994, EC 1.1.1.85). Catalysed by 3-isopropylmalate dehydrogenase: leuB.

Further reactions
- Links 2-Oxoglutarate + L-Phenylalanine and L-Glutamate + Phenylpyruvate. L-Phenylalanine + 2-Oxoglutarate <=> Phenylpyruvate + L-Glutamate (R00694, EC 2.6.1.1). Catalysed by aspartate aminotransferase: KJK41_14135.
- Links 2-Oxoglutarate + L-Tyrosine and L-Glutamate + 3-(4-Hydroxyphenyl)pyruvate. L-Tyrosine + 2-Oxoglutarate <=> 3-(4-Hydroxyphenyl)pyruvate + L-Glutamate (R00734, EC 2.6.1.1). Catalysed by aspartate aminotransferase: KJK41_14135.
- 2-Oxoglutarate => Succinyl-CoA. 2 Reduced ferredoxin + Succinyl-CoA + CO2 + 2 H+ <=> 2 Oxidized ferredoxin + 2-Oxoglutarate + CoA (R01197, EC 1.2.7.11, 1.2.7.3). Catalysed by 2-oxoglutarate/2-oxoacid ferredoxin oxidoreductase subunit alpha: KJK41_09620; 2-oxoglutarate/2-oxoacid ferredoxin oxidoreductase subunit beta: KJK41_09625.
- 2-Oxoglutarate => Succinyl-CoA. 2-Oxoglutarate + CoA + NAD+ <=> Succinyl-CoA + CO2 + NADH + H+ (R08549, EC 1.2.1.105). Catalysed by 2-oxoglutarate dehydrogenase E1 component: KJK41_13250; dihydrolipoyl dehydrogenase: lpdA (KJK41_02320), lpdA (KJK41_08415), lpdA (KJK41_14910); 2-oxoglutarate dehydrogenase E2 component (dihydrolipoamide succinyltransferase): odhB (KJK41_13245).
- 2-Oxoadipate => Glutaryl-CoA. 2-Oxoadipate + CoA + NAD+ <=> Glutaryl-CoA + CO2 + NADH + H+ (R01933, EC 1.2.1.-). Catalysed by dihydrolipoyl dehydrogenase: lpdA; 2-oxoglutarate dehydrogenase E2 component (dihydrolipoamide succinyltransferase): odhB.
- 2-Oxoadipate <=> L-2-Aminoadipate. L-2-Aminoadipate + 2-Oxoglutarate <=> 2-Oxoadipate + L-Glutamate (R01939, EC 2.6.1.39). Catalysed by 2-aminoadipate transaminase: KJK41_21570.
- Pyruvate => Acetyl-CoA. Pyruvate + CoA + NAD+ <=> Acetyl-CoA + CO2 + NADH + H+ (R00209, EC 1.2.1.104). Catalysed by pyruvate dehydrogenase E1 component subunit alpha: pdhA (KJK41_02305), pdhA (KJK41_08400); pyruvate dehydrogenase E1 component subunit beta: KJK41_08405; dihydrolipoyl dehydrogenase: lpdA; pyruvate dehydrogenase E2 component (dihydrolipoyllysine-residue acetyltransferase): KJK41_02315, KJK41_08410.
- Pyruvate => Acetyl-CoA. 2 Reduced ferredoxin + Acetyl-CoA + CO2 + 2 H+ <=> 2 Oxidized ferredoxin + Pyruvate + CoA (R01196, EC 1.2.7.11). Catalysed by 2-oxoglutarate/2-oxoacid ferredoxin oxidoreductase subunit alpha: KJK41_09620; 2-oxoglutarate/2-oxoacid ferredoxin oxidoreductase subunit beta: KJK41_09625.
- 3-Methyl-2-oxobutanoic acid => 2-Methylpropanoyl-CoA. 3-Methyl-2-oxobutanoic acid + CoA + NAD+ <=> 2-Methylpropanoyl-CoA + CO2 + NADH + H+ (R01210, EC 1.2.1.25). Catalysed by 2-oxoisovalerate dehydrogenase E1 component subunit alpha: KJK41_14905; 2-oxoisovalerate dehydrogenase E1 component subunit beta: KJK41_02310, KJK41_14900; dihydrolipoyl dehydrogenase: lpdA; 2-oxoisovalerate dehydrogenase E2 component (dihydrolipoyl transacylase): KJK41_14895.
- 2-Oxobutanoate <=> (S)-2-Aminobutanoate. (S)-2-Aminobutanoate + 2-Oxoglutarate <=> 2-Oxobutanoate + L-Glutamate (R10991, EC 2.6.1.42). Catalysed by branched-chain amino acid aminotransferase: ilvE.
- (S)-3-Methyl-2-oxopentanoic acid => (S)-2-Methylbutanoyl-CoA. (S)-3-Methyl-2-oxopentanoic acid + CoA + NAD+ <=> (S)-2-Methylbutanoyl-CoA + CO2 + NADH + H+ (R03171, EC 1.2.1.25). Catalysed by 2-oxoisovalerate dehydrogenase E1 component subunit alpha: KJK41_14905; 2-oxoisovalerate dehydrogenase E1 component subunit beta: KJK41_02310, KJK41_14900; dihydrolipoyl dehydrogenase: lpdA; 2-oxoisovalerate dehydrogenase E2 component (dihydrolipoyl transacylase): KJK41_14895.
- Oxaloacetate <=> L-Aspartate. L-Aspartate + 2-Oxoglutarate <=> Oxaloacetate + L-Glutamate (R00355, EC 2.6.1.1). Catalysed by aspartate aminotransferase: KJK41_14135.
- alpha-Isopropylmalate => (2R,3S)-3-Isopropylmalate. (2R,3S)-3-Isopropylmalate <=> alpha-Isopropylmalate (R10170, EC 4.2.1.33). Catalysed by 3-isopropylmalate/(R)-2-methylmalate dehydratase large subunit: leuC; 3-isopropylmalate/(R)-2-methylmalate dehydratase small subunit: leuD.
- (2R,3S)-3-Isopropylmalate => 4-Methyl-2-oxopentanoate. (2R,3S)-3-Isopropylmalate + NAD+ <=> 4-Methyl-2-oxopentanoate + CO2 + NADH + H+ (R10052, EC 1.1.1.85). Catalysed by 3-isopropylmalate dehydrogenase: leuB.
- 4-Methyl-2-oxopentanoate <=> L-Leucine. L-Leucine + 2-Oxoglutarate <=> 4-Methyl-2-oxopentanoate + L-Glutamate (R01090, EC 2.6.1.42). Catalysed by branched-chain amino acid aminotransferase: ilvE.
- 4-Methyl-2-oxopentanoate => 3-Methylbutanoyl-CoA. 4-Methyl-2-oxopentanoate + CoA + NAD+ <=> 3-Methylbutanoyl-CoA + CO2 + NADH + H+ (R01651, EC 1.2.1.25). Catalysed by 2-oxoisovalerate dehydrogenase E1 component subunit alpha: KJK41_14905; 2-oxoisovalerate dehydrogenase E1 component subunit beta: KJK41_02310, KJK41_14900; dihydrolipoyl dehydrogenase: lpdA; 2-oxoisovalerate dehydrogenase E2 component (dihydrolipoyl transacylase): KJK41_14895.
- L-Alanine <=> Pyruvate. L-Alanine + Glyoxylate <=> Pyruvate + Glycine (R00369, EC 2.6.1.-). Catalysed by 2-aminoadipate transaminase: KJK41_21570.
- 2-(2'-Methylthio)ethylmalic acid <=> 3-(2'-Methylthio)ethylmalic acid (R08620, EC 4.2.1.170). Catalysed by 3-isopropylmalate/(R)-2-methylmalate dehydratase large subunit: leuC.
- Links 2-Oxo-5-methylthiopentanoic acid and Homomethionine. 2-Oxo-5-methylthiopentanoic acid + L-Amino acid <=> Homomethionine + 2-Oxo acid (R08622, EC 2.6.1.-). Catalysed by branched-chain amino acid aminotransferase: ilvE.
- 2-(3'-Methylthio)propylmalic acid <=> 3-(3'-Methylthio)propylmalic acid (R08624, EC 4.2.1.170). Catalysed by 3-isopropylmalate/(R)-2-methylmalate dehydratase large subunit: leuC.
- Links 2-Oxo-6-methylthiohexanoic acid and Dihomomethionine. 2-Oxo-6-methylthiohexanoic acid + L-Amino acid <=> Dihomomethionine + 2-Oxo acid (R08626, EC 2.6.1.-). Catalysed by branched-chain amino acid aminotransferase: ilvE.
- 2-(4'-Methylthio)butylmalic acid <=> 3-(4'-Methylthio)butylmalic acid (R08628, EC 4.2.1.170). Catalysed by 3-isopropylmalate/(R)-2-methylmalate dehydratase large subunit: leuC.
- 2-(5'-Methylthio)pentylmalic acid <=> 3-(5'-Methylthio)pentylmalic acid (R08634, EC 4.2.1.170). Catalysed by 3-isopropylmalate/(R)-2-methylmalate dehydratase large subunit: leuC.
- 2-(6'-Methylthio)hexylmalic acid <=> 3-(6'-Methylthio)hexylmalic acid (R08641, EC 4.2.1.170). Catalysed by 3-isopropylmalate/(R)-2-methylmalate dehydratase large subunit: leuC.
- 2-(7'-Methylthio)heptylmalic acid <=> 3-(7'-Methylthio)heptylmalic acid (R08645, EC 4.2.1.170). Catalysed by 3-isopropylmalate/(R)-2-methylmalate dehydratase large subunit: leuC.

Modules complete in this genome
- Valine/isoleucine biosynthesis, pyruvate => valine / 2-oxobutanoate => isoleucine (M00019)
- Ornithine biosynthesis, glutamate => ornithine (M00028)
- Citrate cycle, first carbon oxidation, oxaloacetate => 2-oxoglutarate (M00010)
- Citrate cycle, second carbon oxidation, 2-oxoglutarate => oxaloacetate (M00011)
- Leucine biosynthesis, 2-oxoisovalerate => 2-oxoisocaproate (M00432)
- Pyruvate oxidation, pyruvate => acetyl-CoA (M00307)
